Salmonella_enterica_subsp._enterica_serovar_Typhimurium_str._LT2_SEED_model (yw595/SEED): Glycerolipid metabolism
Organism: Salmonella enterica subsp. enterica serovar Typhimurium str. LT2
5 reactions and 10 genes.
The model file names no subsystems; reactions are grouped by the subsystem or pathway that their identifiers have in BiGG, VMH, KEGG or MetaCyc, so a group may be only a fragment of its pathway.

1. Glycerol hydro-lyase (rxn00768), EC 4.2.1.30
   Glycerol → H2O + 3-Hydroxypropanal  (cytosol)
   Genes: peg.2162

2. ATP:glycerol 3-phosphotransferase (rxn00615), EC 2.7.1.30
   ATP + Glycerol ⇌ ADP + Glycerol-3-phosphate  (cytosol)
   Genes: peg.4306

3. Glycerol:NAD+ oxidoreductase (rxn00762), EC 1.1.1.6
   NAD + Glycerol ⇌ NADH + H+ + Glycerone  (cytosol)
   Genes: (peg.3730) or (peg.634) or (peg.4331)

4. Glycerol:NAD+ oxidoreductase (rxn00763), EC 1.1.1.2
   NAD + Glycerol ⇌ NADH + H+ + D-Glyceraldehyde  (cytosol)
   Genes: (peg.3577) or (peg.4721) or (peg.1845) or (peg.1658)

5. D-Glyceraldehyde:NAD+ oxidoreductase (rxn01286), EC 1.2.1.3
   H2O + NAD + D-Glyceraldehyde ⇌ NADH + 2 H+ + Glycerate  (cytosol)
   Genes: peg.3315

Genes: peg.2162, peg.4306, peg.3730, peg.634, peg.4331, peg.3315, peg.3577, peg.4721, peg.1845, peg.1658